GCF_000154205.1_ASM15420v1_genomic (zimmmermann-kogadeeva-group/GEMsembler): pyrimidine deoxyribonucleotides de novo biosynthesis I
Organism: an organism or community that the file does not name
35 reactions and 32 genes.

1. ATP phosphohydrolase (protein-secreting), EC 7.6.2.2, 3.6.3.44
   H2O + ATP -> H+ + ADP + Phosphate  (cytosol)
   Genes: (NZ_DS362220.1_156118_154391 or NZ_DS362220.1_280963_281724 or NZ_DS362223.1_8180_8917 or NZ_DS362234.1_57484_58146 or NZ_DS362239.1_44210_42375 or NZ_DS362241.1_88526_86976 or NZ_DS362242.1_94551_96146 or NZ_DS362243.1_160065_160736 or NZ_DS362244.1_148924_150549 or NZ_DS362244.1_50205_51776 or NZ_DS362244.1_131730_131065 or NZ_DS362245.1_74772_73180 or NZ_DS362247.1_6200_5442 or NZ_DS362249.1_342942_341128 or NZ_DS362249.1_114550_113810 or NZ_DS362249.1_32964_32311) and (NZ_DS362236.1_14034_11236 or NZ_DS362240.1_78205_75455) and (NZ_DS362243.1_3359_5104 or NZ_DS362246.1_82022_80523) and NZ_DS362243.1_26043_24772 and (NZ_DS362243.1_5254_6573 or NZ_DS362246.1_86974_85475) and (NZ_DS362243.1_2500_3336 or NZ_DS362246.1_80329_79448) and NZ_DS362243.1_1893_2480 and NZ_DS362244.1_145035_143977 and NZ_DS362246.1_138161_137496

2. NAD+ phosphohydrolase, EC 3.6.1.9, 3.6.1.19
   H2O + NAD -> 2 H+ + AMP + Nicotinamide ribonucleotide  (cytosol)
   Genes: NZ_DS362240.1_132737_133306 or NZ_DS362248.1_102322_101891

3. ATP:2'-deoxy-5-hydroxymethylcytidine-5'-diphosphate phosphotransferase, EC 2.7.4.6
   ATP + 2'-Deoxy-5-hydroxymethylcytidine-5'-diphosphate <-> ADP + 2'-Deoxy-5-hydroxymethylcytidine-5'-triphosphate  (cytosol)

4. ATP:UDP phosphotransferase, EC 2.7.4.6
   ATP + UDP <-> ADP + UTP  (cytosol)

5. Uridine triphosphate pyrophosphohydrolase, EC 3.6.1.9, 3.6.1.19
   H2O + UTP -> 2 H+ + PPi + UMP  (cytosol)
   Genes: NZ_DS362240.1_132737_133306 or NZ_DS362248.1_102322_101891

6. FAD nucleotidohydrolase, EC 3.6.1.9, 3.6.1.19
   H2O + FAD -> 2 H+ + AMP + FMN  (cytosol)
   Genes: NZ_DS362240.1_132737_133306 or NZ_DS362248.1_102322_101891

7. TMDSf, EC 2.1.1.45
   5-10-Methylenetetrahydrofolate + dUMP + FMNH2 <-> H+ + FMN + Tetrahydrofolate + dTMP  (cytosol)
   Genes: NZ_DS362242.1_113013_113804

8. UDP-glucose glucophosphohydrolase, EC 3.6.1.9, 3.6.1.19
   H2O + UDP-glucose -> 2 H+ + UMP + Glucose-1-phosphate  (cytosol)
   Genes: NZ_DS362240.1_132737_133306 or NZ_DS362248.1_102322_101891

9. ATP:GDP phosphotransferase, EC 2.7.4.6
   ATP + GDP <-> ADP + GTP  (cytosol)

10. ATP:nucleoside-diphosphate phosphotransferase, EC 2.7.4.6
   ATP + NDP <-> ADP + NTP  (cytosol)

11. GTP diphosphohydrolase (diphosphate-forming), EC 3.6.1.9, 3.6.1.19
   H2O + GTP -> 2 H+ + PPi + GMP  (cytosol)
   Genes: NZ_DS362240.1_132737_133306 or NZ_DS362248.1_102322_101891

12. 3'-phosphoadenylyl-sulfate sulfohydrolase, EC 3.6.1.9, 3.6.1.19
   H2O + 3-phosphoadenylylsulfate -> 2 H+ + Adenosine 3-5-bisphosphate + Sulfate  (cytosol)
   Genes: NZ_DS362240.1_132737_133306 or NZ_DS362248.1_102322_101891

13. ATP:CDP phosphotransferase, EC 2.7.4.6
   ATP + CDP <-> ADP + CTP  (cytosol)

14. ATP:IDP phosphotransferase, EC 2.7.4.6
   ATP + IDP <-> ADP + ITP  (cytosol)

15. Inosine 5'-triphosphate pyrophosphohydrolase, EC 3.6.1.9, 3.6.1.19
   H2O + ITP -> 2 H+ + PPi + IMP  (cytosol)
   Genes: NZ_DS362240.1_132737_133306 or NZ_DS362248.1_102322_101891

16. ATP:dTDP phosphotransferase, EC 2.7.4.6
   ATP + dTDP <-> ADP + TTP  (cytosol)

17. XTP pyrophosphohydrolase, EC 3.6.1.9, 3.6.1.19
   H2O + XTP -> 2 H+ + PPi + XMP  (cytosol)
   Genes: NZ_DS362240.1_132737_133306 or NZ_DS362248.1_102322_101891

18. Deamino-NAD+ nucleotidohydrolase, EC 3.6.1.9, 3.6.1.19
   H2O + Deamido-NAD -> 2 H+ + AMP + Nicotinate ribonucleotide  (cytosol)
   Genes: NZ_DS362240.1_132737_133306 or NZ_DS362248.1_102322_101891

19. Dephospho-CoA nucleotidohydrolase, EC 3.6.1.9, 3.6.1.19
   H2O + Dephospho-CoA -> 2 H+ + AMP + Phosphopantetheine  (cytosol)
   Genes: NZ_DS362240.1_132737_133306 or NZ_DS362248.1_102322_101891

20. ATP:dIDP phosphotransferase, EC 2.7.4.6
   ATP + dIDP <-> ADP + dITP  (cytosol)

21. 2'-Deoxyinosine-5'-triphosphate pyrophosphohydrolase, EC 3.6.1.9, 3.6.1.19
   H2O + dITP -> 2 H+ + PPi + dIMP  (cytosol)
   Genes: NZ_DS362240.1_132737_133306 or NZ_DS362248.1_102322_101891

22. Dinucleotide nucleotidohydrolase, EC 3.6.1.9, 3.6.1.19
   H2O + Dinucleotide -> 2 Mononucleotide  (cytosol)
   Genes: NZ_DS362240.1_132737_133306 or NZ_DS362248.1_102322_101891

23. inosine triphosphate pyrophosphatase, EC 3.6.1.9, 3.6.1.19
   H2O + 6-Thioinosine-5'-triphosphate -> H+ + PPi + 6-Thioinosine 5'-monophosphate  (cytosol)
   Genes: NZ_DS362240.1_132737_133306 or NZ_DS362248.1_102322_101891

24. ATP:dADP phosphotransferase, EC 2.7.4.6
   ATP + dADP <-> ADP + dATP  (cytosol)

25. 2'-Deoxyguanosine 5'-triphosphate diphosphohydrolase, EC 3.6.1.9, 3.6.1.19
   H2O + dGTP -> 2 H+ + PPi + dGMP  (cytosol)
   Genes: NZ_DS362240.1_132737_133306 or NZ_DS362248.1_102322_101891

26. ATP:dGDP phosphotransferase, EC 2.7.4.6
   ATP + dGDP <-> ADP + dGTP  (cytosol)

27. dUTP nucleotidohydrolase, EC 3.6.1.9, 3.6.1.19
   H2O + dUTP -> 2 H+ + PPi + dUMP  (cytosol)
   Genes: NZ_DS362240.1_132737_133306 or NZ_DS362248.1_102322_101891

28. 5,10-Methylenetetrahydrofolate:dUMP C-methyltransferase, EC 2.1.1.45
   5-10-Methylenetetrahydrofolate + dUMP -> Dihydrofolate + dTMP  (cytosol)
   Genes: NZ_DS362242.1_113013_113804

29. ATP:dCDP phosphotransferase, EC 2.7.4.6
   ATP + dCDP <-> ADP + dCTP  (cytosol)

30. ATP:dUDP phosphotransferase, EC 2.7.4.6
   ATP + dUDP <-> ADP + dUTP  (cytosol)

31. 2'-Deoxyadenosine 5'-diphosphate:oxidized-thioredoxin 2'-oxidoreductase, EC 1.17.4.1
   ADP + trdrd -> H2O + dADP + trdox  (cytosol)
   Genes: NZ_DS362242.1_189446_191329

32. 2'-Deoxyribonucleoside diphosphate:oxidized-thioredoxin 2'-oxidoreductase, EC 1.17.4.1
   H2O + trdox + 2'-Deoxyribonucleoside diphosphate <-> trdrd + Ribonucleoside diphosphate  (cytosol)
   Genes: NZ_DS362242.1_189446_191329

33. 2'-Deoxyguanosine 5'-diphosphate:oxidized-thioredoxin 2'-oxidoreductase, EC 1.17.4.1
   GDP + trdrd -> H2O + dGDP + trdox  (cytosol)
   Genes: NZ_DS362242.1_189446_191329

34. 2'-Deoxyuridine 5'-diphosphate:oxidized-thioredoxin 2'-oxidoreductase, EC 1.17.4.1
   UDP + trdrd -> H2O + dUDP + trdox  (cytosol)
   Genes: NZ_DS362242.1_189446_191329

35. 2'-Deoxycytidine diphosphate:oxidized-thioredoxin 2'-oxidoreductase, EC 1.17.4.1
   CDP + trdrd -> H2O + dCDP + trdox  (cytosol)
   Genes: NZ_DS362242.1_189446_191329

Genes: NZ_DS362220.1_156118_154391, NZ_DS362220.1_280963_281724, NZ_DS362223.1_8180_8917, NZ_DS362234.1_57484_58146, NZ_DS362239.1_44210_42375, NZ_DS362241.1_88526_86976, NZ_DS362242.1_94551_96146, NZ_DS362243.1_160065_160736, NZ_DS362244.1_148924_150549, NZ_DS362244.1_50205_51776, NZ_DS362244.1_131730_131065, NZ_DS362245.1_74772_73180, NZ_DS362247.1_6200_5442, NZ_DS362249.1_342942_341128, NZ_DS362249.1_114550_113810, NZ_DS362249.1_32964_32311, NZ_DS362236.1_14034_11236, NZ_DS362240.1_78205_75455, NZ_DS362243.1_3359_5104, NZ_DS362246.1_82022_80523, NZ_DS362243.1_26043_24772, NZ_DS362243.1_5254_6573, NZ_DS362246.1_86974_85475, NZ_DS362243.1_2500_3336, NZ_DS362246.1_80329_79448, NZ_DS362243.1_1893_2480, NZ_DS362244.1_145035_143977, NZ_DS362246.1_138161_137496, NZ_DS362240.1_132737_133306, NZ_DS362248.1_102322_101891, NZ_DS362242.1_113013_113804, NZ_DS362242.1_189446_191329